Arginine and proline metabolism in Pseudomonas putida KT2440
Subsystem of m9-EX_glc_e:7.44Context_Model (extrevaro/e-merlin), a genome-scale metabolic model of Pseudomonas putida KT2440. It holds 38 reactions and 48 genes.
The model file names no subsystems; reactions are grouped by the subsystem or pathway that their identifiers have in BiGG, VMH, KEGG or MetaCyc, so a group may be only a fragment of its pathway.

reaction | equation | compartment | EC | gene rule | PMID
ACODA: Acetylornithine deacetylase | N2-Acetyl-L-ornithine + H2O -> Acetate + Ornithine | cytosol | 3.5.1.14, 3.5.1.16 | PP_1346 or PP_5186 | -
OCBT: Ornithine carbamoyltransferase | Carbamoyl phosphate + Ornithine -> L-Citrulline + H+ + Phosphate | cytosol | 2.1.3.3 | PP_1000 and PP_1079 | -
ARGSS: Argininosuccinate synthase | ATP C10H12N5O13P3 + L-Citrulline + L-Aspartate -> AMP C10H12N5O7P + N(omega)-(L-Arginino)succinate + H+ + Diphosphate | cytosol | 6.3.4.5 | PP_1088 | -
ARGSL: Argininosuccinate lyase | N(omega)-(L-Arginino)succinate <-> L-Arginine + Fumarate | cytosol | 4.3.2.1 | PP_0184 | -
ARGDC: Arginine decarboxylase | L-Arginine + H+ -> Agmatine + CO2 | cytosol | 4.1.1.19 | PP_0567 | -
ARUH: L Arginine pyruvate transaminase | L-Arginine + Pyruvate <-> L-Alanine + 2-Oxoarginine | cytosol | 2.6.1.84 | PP_3721 | -
OARGDC: Oxoarginine decarboxylase | H+ + 2-Oxoarginine -> CO2 + 4-Guanidinobutanal | cytosol | 4.1.1.75 | PP_1394 or PP_3723 | -
GDBTALDH: 4 Guanidinobutanoate | 4-Guanidinobutanal + H2O + Nicotinamide adenine dinucleotide -> 4 Guanidinobutanoate C5H11N3O2 + 2 H+ + Nicotinamide adenine dinucleotide - reduced | cytosol | 1.2.1.54 | PP_5278 | -
GUDBUTNAH: 4-Guanidinobutanoate amidinohydrolase | 4 Guanidinobutanoate C5H11N3O2 + H2O -> 4-Aminobutanoate + Urea CH4N2O | cytosol | 3.5.3.7 | PP_4523 | -
ABTA: 4-aminobutyrate transaminase | 4-Aminobutanoate + 2-Oxoglutarate -> L-Glutamate + Succinic semialdehyde | cytosol | 2.6.1.19 | PP_0214 or PP_4108 | -
ACOTA: Acetylornithine transaminase | N2-Acetyl-L-ornithine + 2-Oxoglutarate <-> N-Acetyl-L-glutamate 5-semialdehyde + L-Glutamate | cytosol | 2.6.1.11 | PP_4481 | -
NACODA: N-acetylornithine deacetylase | N-Acetyl-L-glutamate 5-semialdehyde + H2O -> Acetate + L-Glutamate 5-semialdehyde | cytosol | - | PP_5186 | -
G5SADs: L-glutamate 5-semialdehyde dehydratase (spontaneous) | L-Glutamate 5-semialdehyde -> 1-Pyrroline-5-carboxylate + H+ + H2O | cytosol | - | PP_s0001 | -
P5CD: 1-pyrroline-5-carboxylate dehydrogenase | 1-Pyrroline-5-carboxylate + 2 H2O + Nicotinamide adenine dinucleotide -> L-Glutamate + H+ + Nicotinamide adenine dinucleotide - reduced | cytosol | 1.2.1.88, 1.5.1.12 | PP_4947 | -
GLU5K: Glutamate 5-kinase | ATP C10H12N5O13P3 + L-Glutamate -> ADP C10H12N5O10P2 + L-Glutamate 5-phosphate | cytosol | 2.7.2.11 | PP_0691 | -
UNK3: 2-keto-4-methylthiobutyrate transamination | 2-keto-4-methylthiobutyrate + L-Glutamate -> 2-Oxoglutarate + L-Methionine | cytosol | 2.6.1.5, 2.6.1.57 | PP_1972 or PP_3590 | -
PTRCTA: Putrescine Transaminase | 2-Oxoglutarate + Putrescine -> 4-Aminobutanal + L-Glutamate | cytosol | 2.6.1.29, 2.6.1.82 | PP_2180 or PP_5182 | -
ABUTD: Aminobutyraldehyde dehydrogenase | 4-Aminobutanal + H2O + Nicotinamide adenine dinucleotide -> 4-Aminobutanoate + 2 H+ + Nicotinamide adenine dinucleotide - reduced | cytosol | 1.2.1.-, 1.2.1.19, 1.2.1.3 | PP_1481 or PP_2801 or PP_5278 | -
ACGS: N-acetylglutamate synthase | Acetyl-CoA + L-Glutamate -> N-Acetyl-L-glutamate + Coenzyme A + H+ | cytosol | 2.3.1.1 | PP_5185 | -
ACGK: Acetylglutamate kinase | N-Acetyl-L-glutamate + ATP C10H12N5O13P3 -> N-Acetyl-L-glutamyl 5-phosphate + ADP C10H12N5O10P2 | cytosol | 2.7.2.8 | PP_5289 | -
AGPR: N-acetyl-g-glutamyl-phosphate reductase | N-Acetyl-L-glutamate 5-semialdehyde + Nicotinamide adenine dinucleotide phosphate + Phosphate <-> N-Acetyl-L-glutamyl 5-phosphate + H+ + Nicotinamide adenine dinucleotide phosphate - reduced | cytosol | 1.2.1.38 | PP_0432 or PP_3633 | -
SOTA: Succinylornithine transaminase | 2-Oxoglutarate + N2-Succinyl-L-ornithine -> L-Glutamate + N2-Succinyl-L-glutamate 5-semialdehyde | cytosol | 2.6.1.81 | PP_4481 | -
SGSAD: Succinylglutamic semialdehyde dehydrogenase | H2O + Nicotinamide adenine dinucleotide + N2-Succinyl-L-glutamate 5-semialdehyde -> 2 H+ + Nicotinamide adenine dinucleotide - reduced + N2-Succinyl-L-glutamate | cytosol | 1.2.1.71 | PP_4478 | -
SGDS: Succinylglutamate desuccinylase | H2O + N2-Succinyl-L-glutamate -> L-Glutamate + Succinate | cytosol | 3.5.1.96 | PP_4475 | -
P5CR: Pyrroline-5-carboxylate reductase | 1-Pyrroline-5-carboxylate + 2 H+ + Nicotinamide adenine dinucleotide phosphate - reduced -> Nicotinamide adenine dinucleotide phosphate + L-Proline | cytosol | 1.5.1.2 | PP_3778 or PP_5095 | -
PROD2: Proline dehydrogenase | Flavin adenine dinucleotide oxidized + L-Proline -> 1-Pyrroline-5-carboxylate + Flavin adenine dinucleotide reduced + H+ | cytosol | 1.5.-.-, 1.5.99.8 | PP_4947 | -
SSALx: Succinate-semialdehyde dehydrogenase (NAD) | H2O + Nicotinamide adenine dinucleotide + Succinic semialdehyde -> 2 H+ + Nicotinamide adenine dinucleotide - reduced + Succinate | cytosol | 1.2.1.16, 1.2.1.24 | PP_3151 | -
SSALy: Succinate-semialdehyde dehydrogenase (NADP) | H2O + Nicotinamide adenine dinucleotide phosphate + Succinic semialdehyde -> 2 H+ + Nicotinamide adenine dinucleotide phosphate - reduced + Succinate | cytosol | 1.2.1.16, 1.2.1.79 | PP_0213 or PP_2488 or PP_3151 or PP_4422 | -
ARGDI: Arginine deiminase | L-Arginine + H+ + H2O -> L-Citrulline + Ammonium | cytosol | 3.5.3.6 | PP_1001 | -
OCBT2i: Ornithine carbamoyltransferase  catabolic | L-Citrulline + H+ + Phosphate -> Carbamoyl phosphate + Ornithine | cytosol | - | PP_1000 | -
ORNCD: Ornithine cyclodeaminase | Ornithine -> Ammonium + L-Proline | cytosol | 4.3.1.12 | PP_3190 or PP_3533 or PP_4431 | -
ORNDC: Ornithine Decarboxylase | H+ + Ornithine -> CO2 + Putrescine | cytosol | 4.1.1.17 | PP_0864 | -
ARGR: Arginine racemase | L-Arginine <-> D-Arginine | cytosol | - | PP_3722 | -
AMPTASEPG: Aminopeptidase (pro-gly) | H2O + L-Prolinylglycine -> Glycine + L-Proline | cytosol | - | PP_0980 or PP_2017 | -
ARGDCpp: Arginine decarboxylase | L-Arginine + H+ -> Agmatine + CO2 | periplasm | 4.1.1.19 | PP_0567 | -
CBPS: Carbamoyl-phosphate synthase (glutamine-hydrolysing) | 2 ATP C10H12N5O13P3 + L-Glutamine + Bicarbonate + H2O -> 2 ADP C10H12N5O10P2 + Carbamoyl phosphate + L-Glutamate + 2 H+ + Phosphate | cytosol | 6.3.5.5 | PP_4723 and PP_4724 | -
MTRI: 5-methylthioribose-1-phosphate isomerase | 5-Methylthio-5-deoxy-D-ribose 1-phosphate <-> 5-Methylthio-5-deoxy-D-ribulose 1-phosphate | cytosol | 5.3.1.23 | PP_1766 | -
SADH: Succinylarginine dihydrolase | 2 H+ + 2 H2O + N2-Succinyl-L-arginine -> CO2 + 2 Ammonium + N2-Succinyl-L-ornithine | cytosol | 3.5.3.23 | PP_4477 | -